halo_metacycmodel_80 (Halo-GEM): 5-aminoimidazole ribonucleotide biosynthesis II
Organism: an organism that the file does not name
4 reactions and 4 genes.

1. phosphoribosylaminemdashglycine ligase;phosphoribosylglycinamidine synthetase;phosphoribosylglycinamide ligase (GLYRIBONUCSYN-RXN), EC 6.3.4.13
   5-phospho-beta-D-ribosylamine + ATP + glycine → N1-(5-phospho-beta-D-ribosyl)glycinamide + ADP + H+ + phosphate  (system)
   Genes: g0687

2. phosphoribosylformylglycinamidine synthase;phosphoribosylformylglycinamide synthetase;phosphoribosylformylglycinamidine synthetase (FGAMSYN-RXN), EC 6.3.5.3
   N2-formyl-N1-(5-phospho-beta-D-ribosyl)glycinamide + ATP + L-glutamine + H2O → 2-(formamido)-N1-(5-phospho-beta-D-ribosyl)acetamidine + ADP + L-glutamate + H+ + phosphate  (system)
   Genes: g1179

3. phosphoribosylformylglycinamidine cyclo-ligase;phosphoribosylformylglycinamide cyclo-ligase;phosphoribosylaminoimidazole synthetase (AIRS-RXN), EC 6.3.3.1
   2-(formamido)-N1-(5-phospho-beta-D-ribosyl)acetamidine + ATP → 5-amino-1-(5-phospho-beta-D-ribosyl)imidazole + ADP + H+ + phosphate  (system)
   Genes: g3656

4. amidophosphoribosyltransferase;phosphoribosylpyrophosphate amidotransferase (PRPPAMIDOTRANS-RXN), EC 2.4.2.14
   5-phospho-beta-D-ribosylamine + L-glutamate + diphosphate ⇌ L-glutamine + 5-phospho-alpha-D-ribose 1-diphosphate + H2O  (system)
   Genes: g3642